# Citrate cycle (TCA cycle) - Turicibacter sp. KK003
KEGG pathway tuk00020
Organism: Turicibacter sp. KK003 (Prokaryotes > Bacteria > other Bacillota > Turicibacter)
The steps and any description are KEGG's general ones. This genome's genes are matched to them by orthology.
Only part of this genome's gene assignments is listed here.
Class: Metabolism > Carbohydrate metabolism

[Reactions]
Pyruvate <=> Acetyl-CoA. 2 Reduced ferredoxin + Acetyl-CoA + CO2 + 2 H+ <=> 2 Oxidized ferredoxin + Pyruvate + CoA (R01196, EC 1.2.7.1). Catalysed by pyruvate-ferredoxin/flavodoxin oxidoreductase: nifJ (VXM77_08885).

[Modules complete in this genome]
Pyruvate oxidation, pyruvate => acetyl-CoA (M00307)
